Lactobacillus plantarum strain RI-191 (Tjmoutinho/Lactobacillus): Pentose and glucuronate interconversions
Organism: Lactiplantibacillus plantarum
8 reactions and 10 genes.
The model file names no subsystems; reactions are grouped by the subsystem or pathway that their identifiers have in BiGG, VMH, KEGG or MetaCyc, so a group may be only a fragment of its pathway.

reaction | equation | compartment | EC | gene rule | PMID
rxn01385_c: Xylitol:NAD+ 2-oxidoreductase (D-xylulose-forming) | NAD + Xylitol <-> NADH + H+ + D-Lyxulose | cytosol | 1.1.1.9 | 1590_._621_._peg_._360 | -
rxn01044_c: D-xylose aldose-ketose-isomerase | Xylose <-> D-Lyxulose | cytosol | 5.3.1.5 | 1590_._621_._peg_._168 | -
rxn01114_c: ATP:D-ribulose 5-phosphotransferase | ATP + D-Ribulose <-> ADP + H+ + D-Ribulose5-phosphate | cytosol | 2.7.1.16, 2.7.1.47 | 1590_._621_._peg_._1940 | -
rxn00213_c: UTP:alpha-D-glucose-1-phosphate uridylyltransferase | UTP + Glucose-1-phosphate <-> PPi + UDP-glucose | cytosol | 2.7.7.9 | 1590_._621_._peg_._1530 | -
rxn02321_c: L-ribulose-5-phosphate 3-epimerase | L-ribulose-5-phosphate <-> L-Xylulose 5-phosphate | cytosol | 5.-.-.-, 5.1.3.1, 5.1.3.22 | 1590_._621_._peg_._246 | -
rxn01291_c: L-Arabitol:NADP+ 1-oxidoreductase | NADP + L-Lyxitol <-> NADPH + H+ + L-Arabinose | cytosol | 1.1.1.21 | 1590_._621_._peg_._1627 or 1590_._621_._peg_._1962 | -
rxn01292_c: L-Arabinose aldose-ketose-isomerase | L-Arabinose <-> L-Ribulose | cytosol | 5.3.1.4 | 1590_._621_._peg_._83 | -
rxn01308_c: L-xylulose 1-phosphate glycolaldehyde-lyase (glycerone-phosphate-forming) | L-Xylulose 1-phosphate <-> Glycerone-phosphate + Glycolaldehyde | cytosol | 4.1.2.19 | 1590_._621_._peg_._1736 or 1590_._621_._peg_._309 | -

Genes: 1590_._621_._peg_._360, 1590_._621_._peg_._1940, 1590_._621_._peg_._83, 1590_._621_._peg_._168, 1590_._621_._peg_._1530, 1590_._621_._peg_._246, 1590_._621_._peg_._1627, 1590_._621_._peg_._1962, 1590_._621_._peg_._1736, 1590_._621_._peg_._309